Vitamin B6 metabolism in Anaerobutyricum hallii DSM 3353
Subsystem of Eubacterium_hallii_DSM_3353_fna_assembly_RAST_fbamodel_SEED_model (hzauzqy/Exogenous-Nutrients), a genome-scale metabolic model of Anaerobutyricum hallii DSM 3353. It holds 7 reactions and 7 genes.
The model file names no subsystems; reactions are grouped by the subsystem or pathway that their identifiers have in BiGG, VMH, KEGG or MetaCyc, so a group may be only a fragment of its pathway.

1. O-Phospho-4-hydroxy-L-threonine phospho-lyase (adding water) (rxn03446_c0), EC 4.2.3.1
   H2O + 4-(Phosphonooxy)-threonine => Phosphate + 4-Hydroxy-L-threonine  (cytosol_0)
   Genes: COBRAProtein591 [Eubacterium_hallii_DSM_3353.fna_assembly.RAST.CDS.901]

2. ATP pyridoxine 5 phosphotransferase (rxn01396_c0), EC 2.7.1.-, 2.7.1.35
   ATP + Pyridoxol => H+ + ADP + Pyridoxine phosphate  (cytosol_0)
   Genes: COBRAProtein581 [Eubacterium_hallii_DSM_3353.fna_assembly.RAST.CDS.982]

3. ATP:pyridoxal 5'-phosphotransferase (rxn01807_c0), EC 2.7.1.35
   ATP + PM => H+ + ADP + Pyridoxamine phosphate  (cytosol_0)
   Genes: COBRAProtein581 [Eubacterium_hallii_DSM_3353.fna_assembly.RAST.CDS.982]

4. Pyridoxal 5 phosphate synthase (rxn05144_c0)
   D-Ribulose5-phosphate + Glyceraldehyde3-phosphate + L-Glutamine => H+ + L-Glutamate + Phosphate + 3 H2O + Pyridoxal phosphate  (cytosol_0)
   Genes: COBRAProtein669 [Eubacterium_hallii_DSM_3353.fna_assembly.RAST.CDS.2085] or COBRAProtein668 [Eubacterium_hallii_DSM_3353.fna_assembly.RAST.CDS.2084]

5. pyridoxal-5'-phosphate phosphohydrolase (rxn00123_c0), EC 3.1.3.74
   H2O + Pyridoxal phosphate => Phosphate + Pyridoxal  (cytosol_0)
   Genes: COBRAProtein519 [Eubacterium_hallii_DSM_3353.fna_assembly.RAST.CDS.2333] or COBRAProtein518 [Eubacterium_hallii_DSM_3353.fna_assembly.RAST.CDS.1523]

6. ATP:pyridoxal 5'-phosphotransferase (rxn00124_c0), EC 2.7.1.35
   ATP + Pyridoxal => H+ + ADP + Pyridoxal phosphate  (cytosol_0)
   Genes: COBRAProtein581 [Eubacterium_hallii_DSM_3353.fna_assembly.RAST.CDS.982]

7. O-Phospho-4-hydroxy-L-threonine:2-oxoglutarate aminotransferase (rxn03445_c0), EC 2.6.1.52
   2-Oxoglutarate + 4-(Phosphonooxy)-threonine <=> L-Glutamate + 2-Oxo-3-hydroxy-4-phosphobutanoate  (cytosol_0)
   Genes: COBRAProtein706 [Eubacterium_hallii_DSM_3353.fna_assembly.RAST.CDS.2810]